One subsystem of target_model_Cluster14_nrps (kaist-sbml/gem), a genome-scale metabolic model of an organism or community that the file does not name: 158 reactions and 270 genes (part 1 of 2).

1. 1,4-alpha-D-glucan transport via ABC system
   1,4-alpha-D-glucan [extracellular] + ATP [cytoplasm] + H2O [cytoplasm] => H+ [cytoplasm] + Phosphate [cytoplasm] + ADP [cytoplasm] + 1,4-alpha-D-glucan [cytoplasm]
   Genes: XNR_RS19270 and XNR_RS27815 and XNR_RS23010 and XNR_RS07800 and XNR_RS03830 and XNR_RS27810 and XNR_RS23005 and XNR_RS19280 and XNR_RS23000 and XNR_RS05360 and XNR_RS17050 and XNR_RS28810 and XNR_RS12665 and XNR_RS19240 and XNR_RS07650 and XNR_RS08395 and XNR_RS08950 and XNR_RS01170 and XNR_RS05920 and XNR_RS25830 and XNR_RS09220 and XNR_RS03540 and XNR_RS05840 and XNR_RS09900 and XNR_RS00805 and XNR_RS19965 and XNR_RS08420 and XNR_RS15355 and XNR_RS08600

2. 5-Dehydro-D-gluconate transport via proton symport, reversible
   H+ [extracellular] + 5-Dehydro-D-gluconate [extracellular] <=> H+ [cytoplasm] + 5-Dehydro-D-gluconate [cytoplasm]
   Genes: XNR_RS25500 or XNR_RS28700

3. 5-Methylthio-D-ribose transport via proton symport
   H+ [cytoplasm] + 5-Methylthio-D-ribose [cytoplasm] => H+ [extracellular] + 5-Methylthio-D-ribose [extracellular]

4. D-arabinitol transport via ABC system
   D-Arabinitol [extracellular] + H2O [cytoplasm] + ATP [cytoplasm] => H+ [cytoplasm] + Phosphate [cytoplasm] + ADP [cytoplasm] + D-Arabinitol [cytoplasm]
   Genes: XNR_RS04800 and XNR_RS04805 and XNR_RS04810 and XNR_RS05360 and XNR_RS17050 and XNR_RS28810 and XNR_RS12665 and XNR_RS19240 and XNR_RS07650 and XNR_RS08395 and XNR_RS08950 and XNR_RS01170 and XNR_RS05920 and XNR_RS25830 and XNR_RS09220 and XNR_RS03540 and XNR_RS05840 and XNR_RS09900 and XNR_RS00805 and XNR_RS19965 and XNR_RS08420 and XNR_RS15355 and XNR_RS08600

5. 4-aminobutyrate transport in via proton symport
   H+ [extracellular] + 4-Aminobutanoate [extracellular] => 4-Aminobutanoate [cytoplasm] + H+ [cytoplasm]
   Genes: XNR_RS21365 or XNR_RS21355 or XNR_RS08865 or XNR_RS21350

6. acetaldehyde reversible transport
   Acetaldehyde [extracellular] <=> Acetaldehyde [cytoplasm]
   Genes: none (spontaneous)

7. N-Acetyl-D-glucosamine transport via PEP:Pyr PTS
   N-Acetyl-D-glucosamine [extracellular] + Phosphoenolpyruvate [cytoplasm] => Pyruvate [cytoplasm] + N-Acetyl-D-glucosamine 6-phosphate [cytoplasm]
   Genes: XNR_RS00150 and XNR_RS27025 and XNR_RS08830 and XNR_RS08835 and XNR_RS08835 and XNR_RS05065

8. pyruvate reversible transport via proton symport
   H+ [extracellular] + Pyruvate [extracellular] <=> H+ [cytoplasm] + Pyruvate [cytoplasm]

9. O-Acetyl-L-serine transport via facilitated transport
   O-Acetyl-L-serine [cytoplasm] <=> O-Acetyl-L-serine [extracellular]
   Genes: SCO2756

10. Na+/Acetate symport
   Sodium [extracellular] + Acetate [extracellular] => Sodium [cytoplasm] + Acetate [cytoplasm]
   Genes: XNR_RS24755 or XNR_RS05135 or XNR_RS28005

11. actinorhodin transport via facilitated transport
   2 NAD+ [cytoplasm] + Actinorhodin [cytoplasm] => gamma-actinorhodin [extracellular] + 2 NADH [cytoplasm]
   Genes: XNR_RS15445 and XNR_RS04195 and XNR_RS14350 and XNR_RS27705 and XNR_RS22665 and XNR_RS01045 and XNR_RS03350 and XNR_RS17090 and XNR_RS15870 and XNR_RS10655 and XNR_RS22950 and XNR_RS20185 and XNR_RS26175 and XNR_RS17075 and XNR_RS26135 and XNR_RS03400

12. adenine transport via proton symport (reversible)
   H+ [extracellular] + Adenine [extracellular] <=> H+ [cytoplasm] + Adenine [cytoplasm]
   Genes: XNR_RS04755 or XNR_RS03110 or XNR_RS00510 or XNR_RS03230 or XNR_RS11495

13. adenosine transport in via proton symport, reversible
   Adenosine [extracellular] + H+ [extracellular] <=> H+ [cytoplasm] + Adenosine [cytoplasm]

14. 2-oxoglutarate reversible transport via symport
   H+ [extracellular] + 2-Oxoglutarate [extracellular] <=> H+ [cytoplasm] + 2-Oxoglutarate [cytoplasm]
   Genes: XNR_RS08805 or XNR_RS06780 or XNR_RS06445 or XNR_RS00250 or XNR_RS15770 or XNR_RS01055

15. L-alanine transport via ABC system
   L-Alanine [extracellular] + H2O [cytoplasm] + ATP [cytoplasm] => H+ [cytoplasm] + Phosphate [cytoplasm] + L-Alanine [cytoplasm] + ADP [cytoplasm]
   Genes: (SCO0706 and SCO0707 and SCO0708 and XNR_RS08335 and XNR_RS29120 and XNR_RS24130 and XNR_RS04785 and XNR_RS19685 and XNR_RS24125 and XNR_RS29115 and XNR_RS24125 and XNR_RS04790) or (XNR_RS24145 and XNR_RS24140 and XNR_RS24135 and XNR_RS05360 and XNR_RS08335 and XNR_RS26215 and XNR_RS24130 and XNR_RS04785 and XNR_RS07650 and XNR_RS03815 and XNR_RS11220 and XNR_RS02475 and XNR_RS24125 and XNR_RS08600 and XNR_RS24130 and XNR_RS29115 and XNR_RS24125 and XNR_RS04790) or (XNR_RS29120 and XNR_RS26215 and XNR_RS24130 and XNR_RS04785 and XNR_RS03815 and XNR_RS02475 and XNR_RS24125 and XNR_RS29115 and XNR_RS24125 and XNR_RS04790 and SCO7183 and SCO7184 and SCO7185)

16. L-alanine reversible transport via proton symport
   H+ [extracellular] + L-Alanine [extracellular] <=> H+ [cytoplasm] + L-Alanine [cytoplasm]
   Genes: XNR_RS21365 or XNR_RS21355 or XNR_RS08865 or XNR_RS21350

17. D-alanyl-D-alanine (DalaDala) transport via ABC system
   D-Alanyl-D-alanine [extracellular] + ATP [cytoplasm] + H2O [cytoplasm] => H+ [cytoplasm] + Phosphate [cytoplasm] + D-Alanyl-D-alanine [cytoplasm] + ADP [cytoplasm]
   Genes: (XNR_RS08455 and XNR_RS08430 and XNR_RS08405 and SCO5113 and XNR_RS08435 and XNR_RS06700 and XNR_RS05745 and XNR_RS08410 and XNR_RS28740 and XNR_RS05730 and XNR_RS05735 and XNR_RS26215 and XNR_RS28755 and XNR_RS07650 and XNR_RS08395 and XNR_RS08400 and XNR_RS28750 and XNR_RS04235 and XNR_RS25830 and XNR_RS06685 and XNR_RS08420 and XNR_RS08425 and XNR_RS28860 and XNR_RS06690 and XNR_RS05640 and XNR_RS05645 and XNR_RS08600) or (XNR_RS08440 and XNR_RS08415 and XNR_RS28850 and XNR_RS08435 and XNR_RS06700 and XNR_RS05745 and XNR_RS08410 and XNR_RS05630 and XNR_RS28740 and XNR_RS08430 and XNR_RS06695 and XNR_RS08405 and XNR_RS05730 and XNR_RS05735 and XNR_RS28755 and XNR_RS08395 and XNR_RS08400 and XNR_RS28750 and XNR_RS04235 and XNR_RS25830 and XNR_RS06685 and XNR_RS08420 and XNR_RS08425 and XNR_RS28860 and XNR_RS06690 and XNR_RS05640 and XNR_RS05645 and XNR_RS08600 and XNR_RS17050 and XNR_RS28810 and XNR_RS05730 and XNR_RS05735 and XNR_RS26215 and XNR_RS12665 and XNR_RS19240 and XNR_RS28755 and XNR_RS07650 and XNR_RS08395 and XNR_RS08400 and XNR_RS28750 and XNR_RS08950 and XNR_RS04235 and XNR_RS25830 and XNR_RS06685 and XNR_RS05840 and XNR_RS08420 and XNR_RS08425 and XNR_RS06690 and XNR_RS05640 and XNR_RS05645 and XNR_RS08600) or (XNR_RS17050 and XNR_RS05730 and XNR_RS05735 and XNR_RS26215 and XNR_RS19240 and XNR_RS28755 and XNR_RS07650 and XNR_RS08395 and XNR_RS08400 and XNR_RS28750 and XNR_RS05920 and XNR_RS04235 and XNR_RS25830 and XNR_RS06685 and XNR_RS05840 and XNR_RS08420 and XNR_RS08425 and XNR_RS28860 and XNR_RS06690 and XNR_RS05640 and XNR_RS05645 and XNR_RS05730 and XNR_RS05735 and XNR_RS28755 and XNR_RS08395 and XNR_RS08400 and XNR_RS28750 and XNR_RS04235 and XNR_RS06685 and XNR_RS08420 and XNR_RS08425 and XNR_RS28860 and XNR_RS06690 and XNR_RS05640 and XNR_RS05645 and XNR_RS08430 and XNR_RS05635 and XNR_RS28855 and XNR_RS05625)

18. L-alanine transport in via sodium symport
   Sodium [extracellular] + L-Alanine [extracellular] => L-Alanine [cytoplasm] + Sodium [cytoplasm]
   Genes: XNR_RS01980

19. allantoin transport in via proton symport
   H+ [extracellular] + Allantoin [extracellular] <=> Allantoin [cytoplasm] + H+ [cytoplasm]
   Genes: SCO6417 or SCO7500

20. L-arabinose transport via ABC system, EC 3.6.3.17
   H2O [cytoplasm] + ATP [cytoplasm] + L-Arabinose [extracellular] => L-Arabinose [cytoplasm] + H+ [cytoplasm] + Phosphate [cytoplasm] + ADP [cytoplasm]
   Genes: XNR_RS01945 and XNR_RS08335 and XNR_RS16450 and XNR_RS07650 and XNR_RS03815 and XNR_RS04455 and XNR_RS19685 and XNR_RS02725 and XNR_RS01840 and XNR_RS01940 and XNR_RS08330 and XNR_RS01835 and XNR_RS08325 and XNR_RS01935

21. L-asparagine reversible transport via proton symport
   L-Asparagine [extracellular] + H+ [extracellular] <=> H+ [cytoplasm] + L-Asparagine [cytoplasm]
   Genes: XNR_RS21365 or XNR_RS21355 or XNR_RS08865 or XNR_RS21350

22. arsenite efflux via ATP hydrolysis
   ATP [cytoplasm] + H2O [cytoplasm] + arsenite [cytoplasm] => arsenite [extracellular] + H+ [cytoplasm] + Phosphate [cytoplasm] + ADP [cytoplasm]
   Genes: XNR_RS16905 or XNR_RS13550

23. L-aspartate transport via ABC system, EC 3.6.3.21
   L-Aspartate [extracellular] + H2O [cytoplasm] + ATP [cytoplasm] => L-Aspartate [cytoplasm] + H+ [cytoplasm] + Phosphate [cytoplasm] + ADP [cytoplasm]
   Genes: XNR_RS05375 and XNR_RS02460 and XNR_RS05370 and XNR_RS02465 and XNR_RS20475 and XNR_RS05365 and XNR_RS02470 and XNR_RS05360 and XNR_RS17050 and XNR_RS10070 and XNR_RS21140 and XNR_RS28810 and XNR_RS12260 and XNR_RS25170 and XNR_RS26215 and XNR_RS19240 and XNR_RS24130 and XNR_RS07650 and XNR_RS03815 and XNR_RS08950 and XNR_RS19685 and XNR_RS05920 and XNR_RS12035 and XNR_RS25830 and XNR_RS20410 and XNR_RS04845 and XNR_RS06685 and XNR_RS09220 and XNR_RS05840 and XNR_RS09900 and XNR_RS04955 and XNR_RS19965 and XNR_RS01840 and XNR_RS02475 and XNR_RS16110 and XNR_RS08600

24. L-aspartate transport in via proton symport
   L-Aspartate [extracellular] + H+ [extracellular] => L-Aspartate [cytoplasm] + H+ [cytoplasm]
   Genes: XNR_RS02345 or XNR_RS17705 or XNR_RS06955

25. Aspartate transport via proton symport (2 H)
   L-Aspartate [extracellular] + 2 H+ [extracellular] => L-Aspartate [cytoplasm] + 2 H+ [cytoplasm]
   Genes: XNR_RS02345 or XNR_RS17705 or XNR_RS06955

26. beta-alanine transport in via proton symport
   H+ [extracellular] + beta-Alanine [extracellular] => beta-Alanine [cytoplasm] + H+ [cytoplasm]
   Genes: XNR_RS21365 or XNR_RS21355 or XNR_RS08865 or XNR_RS21350

27. (R)-3-Hydroxybutanoate transport via proton symport
   (R)-3-Hydroxybutanoate [extracellular] + H+ [extracellular] <=> H+ [cytoplasm] + (R)-3-Hydroxybutanoate [cytoplasm]

28. Biotin transport via proton symport
   Biotin [extracellular] + H+ [extracellular] => H+ [cytoplasm] + Biotin [cytoplasm]

29. Cobinamide transport via ABC system (uptake)
   H2O [cytoplasm] + Cobinamide [extracellular] + ATP [cytoplasm] => H+ [cytoplasm] + Phosphate [cytoplasm] + Cobinamide [cytoplasm] + ADP [cytoplasm]

30. Cob(1)alamin transport via ABC system, EC 3.6.3.33
   Cob(I)alamin [extracellular] + ATP [cytoplasm] + H2O [cytoplasm] => Cob(I)alamin [cytoplasm] + H+ [cytoplasm] + Phosphate [cytoplasm] + ADP [cytoplasm]

31. calcium-dependent antibiotics 2b transport via ABC system
   H2O [cytoplasm] + calcium-dependent antibiotics 2b [cytoplasm] + ATP [cytoplasm] => calcium-dependent antibiotics 2b [extracellular] + H+ [cytoplasm] + Phosphate [cytoplasm] + ADP [cytoplasm]
   Genes: (SCO3223 and XNR_RS14510 and XNR_RS07150 and XNR_RS11220 and XNR_RS12195 and XNR_RS21000 and XNR_RS17135 and XNR_RS07160) or XNR_RS00830 or XNR_RS22155 or XNR_RS02560 or XNR_RS28645 or XNR_RS28640 or XNR_RS20920 or XNR_RS06875 or XNR_RS06870 or XNR_RS27915 or XNR_RS00855 or XNR_RS14555 or XNR_RS01725 or XNR_RS01720 or XNR_RS22160

32. cellobiose transport via ABC system
   Cellobiose [extracellular] + ATP [cytoplasm] + H2O [cytoplasm] => Cellobiose [cytoplasm] + H+ [cytoplasm] + Phosphate [cytoplasm] + ADP [cytoplasm]
   Genes: (XNR_RS20655 and XNR_RS09800 and XNR_RS19275 and XNR_RS20650 and XNR_RS09795 and XNR_RS19270 and XNR_RS05110 and XNR_RS09790 and XNR_RS20645 and XNR_RS03830 and XNR_RS05360 and XNR_RS17050 and XNR_RS28810 and XNR_RS12665 and XNR_RS19240 and XNR_RS07650 and XNR_RS08395 and XNR_RS08950 and XNR_RS01170 and XNR_RS05920 and XNR_RS25830 and XNR_RS09220 and XNR_RS03540 and XNR_RS05840 and XNR_RS09900 and XNR_RS00805 and XNR_RS19965 and XNR_RS08420 and XNR_RS15355 and XNR_RS08600) or (XNR_RS05360 and XNR_RS17050 and XNR_RS28810 and XNR_RS12665 and XNR_RS19240 and XNR_RS07650 and XNR_RS08395 and XNR_RS08950 and XNR_RS01170 and XNR_RS05920 and XNR_RS25830 and XNR_RS09220 and XNR_RS03540 and XNR_RS05840 and XNR_RS09900 and XNR_RS00805 and XNR_RS19965 and XNR_RS08420 and XNR_RS15355 and XNR_RS08600 and XNR_RS20655 and XNR_RS09800 and XNR_RS19275 and XNR_RS20650 and XNR_RS09795 and XNR_RS23005 and XNR_RS19270 and XNR_RS05110 and XNR_RS09790 and XNR_RS09270 and XNR_RS09110 and XNR_RS20645 and XNR_RS07800 and XNR_RS03830)

33. choline transport via ABC system
   Choline [extracellular] + ATP [cytoplasm] + H2O [cytoplasm] => H+ [cytoplasm] + Phosphate [cytoplasm] + ADP [cytoplasm] + Choline [cytoplasm]
   Genes: (XNR_RS08945 and XNR_RS05360 and XNR_RS22595 and XNR_RS17050 and XNR_RS28810 and XNR_RS12260 and XNR_RS26215 and XNR_RS12665 and XNR_RS19240 and XNR_RS07650 and XNR_RS08395 and XNR_RS08950 and XNR_RS01170 and XNR_RS05920 and XNR_RS25830 and XNR_RS04845 and XNR_RS09220 and XNR_RS03540 and XNR_RS05840 and XNR_RS04630 and XNR_RS02475 and XNR_RS16110 and XNR_RS08600 and XNR_RS08955 and XNR_RS08960) or (XNR_RS05360 and XNR_RS17050 and XNR_RS28810 and XNR_RS12260 and XNR_RS25170 and XNR_RS26215 and XNR_RS12665 and XNR_RS19240 and XNR_RS07650 and XNR_RS08395 and XNR_RS08950 and XNR_RS01170 and XNR_RS05920 and XNR_RS25830 and XNR_RS06685 and XNR_RS05840 and XNR_RS11590 and XNR_RS02475 and XNR_RS16110 and XNR_RS08600 and XNR_RS17055 and XNR_RS28795 and XNR_RS17060 and XNR_RS28800 and SCO6065)

34. choline transport via proton symport
   H+ [extracellular] + Choline [extracellular] => Choline [cytoplasm] + H+ [cytoplasm]
   Genes: XNR_RS18985 or XNR_RS01455

35. chitobiose transport via ABC system
   N,N'-diacetylchitobiose [extracellular] + H2O [cytoplasm] + ATP [cytoplasm] => H+ [cytoplasm] + Phosphate [cytoplasm] + ADP [cytoplasm] + N,N'-diacetylchitobiose [cytoplasm]
   Genes: (XNR_RS05360 and XNR_RS17050 and XNR_RS28810 and XNR_RS12665 and XNR_RS19240 and XNR_RS07650 and XNR_RS08395 and XNR_RS08950 and XNR_RS01170 and XNR_RS05920 and XNR_RS25830 and XNR_RS09220 and XNR_RS03540 and XNR_RS05840 and XNR_RS09900 and XNR_RS00805 and XNR_RS19965 and XNR_RS08420 and XNR_RS15355 and XNR_RS08600 and XNR_RS28110 and XNR_RS07810 and XNR_RS09115 and XNR_RS07805 and XNR_RS19270 and XNR_RS27815 and XNR_RS23010 and XNR_RS09110 and XNR_RS07800 and XNR_RS03830) or (XNR_RS05360 and XNR_RS17050 and XNR_RS28810 and XNR_RS12665 and XNR_RS19240 and XNR_RS07650 and XNR_RS08395 and XNR_RS08950 and XNR_RS01170 and XNR_RS05920 and XNR_RS25830 and XNR_RS09220 and XNR_RS03540 and XNR_RS05840 and XNR_RS09900 and XNR_RS00805 and XNR_RS19965 and XNR_RS08420 and XNR_RS15355 and XNR_RS08600 and XNR_RS03840 and XNR_RS19275 and XNR_RS03835 and XNR_RS19270 and XNR_RS27815 and XNR_RS23010 and XNR_RS09270 and XNR_RS09110 and XNR_RS00775 and XNR_RS07800 and XNR_RS03830)

36. CO2 transporter via diffusion
   CO2 [extracellular] <=> CO2 [cytoplasm]
   Genes: none (spontaneous)

37. cytosine transport in via proton symport
   Cytosine [extracellular] + H+ [extracellular] => H+ [cytoplasm] + Cytosine [cytoplasm]
   Genes: SCO0572

38. cytosine transport in via proton symport, reversible
   H+ [extracellular] + Cytosine [extracellular] <=> Cytosine [cytoplasm] + H+ [cytoplasm]
   Genes: SCO5524 or SCO5579

39. cytidine transport in via proton symport, reversible
   Cytidine [extracellular] + H+ [extracellular] <=> H+ [cytoplasm] + Cytidine [cytoplasm]

40. deoxyadenosine transport in via proton symport
   Deoxyadenosine [extracellular] + H+ [extracellular] => H+ [cytoplasm] + Deoxyadenosine [cytoplasm]

41. D-alanine transport in via proton symport
   D-Alanine [extracellular] + H+ [extracellular] => H+ [cytoplasm] + D-Alanine [cytoplasm]
   Genes: XNR_RS21365 or XNR_RS21355 or XNR_RS08865 or XNR_RS21350

42. M-diaminopimelic acid ABC transport
   meso-2,6-Diaminoheptanedioate [extracellular] + ATP [cytoplasm] + H2O [cytoplasm] => H+ [cytoplasm] + Phosphate [cytoplasm] + meso-2,6-Diaminoheptanedioate [cytoplasm] + ADP [cytoplasm]

43. deoxycytidine transport in via proton symport
   H+ [extracellular] + Deoxycytidine [extracellular] => Deoxycytidine [cytoplasm] + H+ [cytoplasm]

44. 2-dehydro-3-deoxy-D-gluconate transport via proton symport, reversible
   H+ [extracellular] + 2-Dehydro-3-deoxy-D-gluconate [extracellular] <=> H+ [cytoplasm] + 2-Dehydro-3-deoxy-D-gluconate [cytoplasm]

45. deoxyguanosine transport in via proton symport
   Deoxyguanosine [extracellular] + H+ [extracellular] => Deoxyguanosine [cytoplasm] + H+ [cytoplasm]

46. Dihydroxyacetone transport via facilitated diffusion
   Dihydroxyacetone [extracellular] <=> Dihydroxyacetone [cytoplasm]

47. deoxyinosine transport in via proton symport
   Deoxyinosine [extracellular] + H+ [extracellular] => Deoxyinosine [cytoplasm] + H+ [cytoplasm]

48. D-lactate transport via proton symport
   H+ [extracellular] + D-Lactate [extracellular] <=> D-Lactate [cytoplasm] + H+ [cytoplasm]
   Genes: XNR_RS04125 or XNR_RS09495

49. deoxyribose transport via diffusion
   Deoxyribose [extracellular] <=> Deoxyribose [cytoplasm]

50. deoxyuridine transport in via proton symport
   H+ [extracellular] + Deoxyuridine [extracellular] => H+ [cytoplasm] + Deoxyuridine [cytoplasm]

51. epimelibiose transport in via symport
   Epimelibiose [extracellular] + H+ [extracellular] => Epimelibiose [cytoplasm] + H+ [cytoplasm]

52. ethanolamine transport in via proton symport
   Ethanolamine [extracellular] + H+ [extracellular] => H+ [cytoplasm] + Ethanolamine [cytoplasm]

53. ethanol reversible transport via diffusion
   Ethanol [extracellular] <=> Ethanol [cytoplasm]
   Genes: none (spontaneous)

54. formaldehyde transport via diffusion
   Formaldehyde [extracellular] <=> Formaldehyde [cytoplasm]
   Genes: none (spontaneous)

55. formate transport via diffusion
   Formate [cytoplasm] => Formate [extracellular]
   Genes: none (spontaneous)

56. D-fructose transport via PEP:Pyr PTS
   Phosphoenolpyruvate [cytoplasm] + D-Fructose [extracellular] => Pyruvate [cytoplasm] + D-Fructose 1-phosphate [cytoplasm]
   Genes: XNR_RS00150 and XNR_RS27025 and XNR_RS00140 and XNR_RS05065

57. Fumarate transport via proton symport (2 H)
   2 H+ [extracellular] + Fumarate [extracellular] => Fumarate [cytoplasm] + 2 H+ [cytoplasm]
   Genes: XNR_RS02345 or XNR_RS17705 or XNR_RS06955

58. D-galactonate transport via proton symport
   D-Galactonate [extracellular] + H+ [extracellular] => H+ [cytoplasm] + D-Galactonate [cytoplasm]
   Genes: SCO0313

59. 1-alpha-D-Galactosyl-myo-inositol transport in via symport
   1-alpha-D-Galactosyl-myo-inositol [extracellular] + H+ [extracellular] => 1-alpha-D-Galactosyl-myo-inositol [cytoplasm] + H+ [cytoplasm]

60. galactose transport via sodium symport
   Sodium [extracellular] + D-Galactose [extracellular] => Sodium [cytoplasm] + D-Galactose [cytoplasm]
   Genes: XNR_RS10315

61. galactosylglycerol transport in via symport
   H+ [extracellular] + Galactosylglycerol [extracellular] => H+ [cytoplasm] + Galactosylglycerol [cytoplasm]

62. D-gluconate transport via proton symport, reversible
   H+ [extracellular] + D-Gluconate [extracellular] <=> H+ [cytoplasm] + D-Gluconate [cytoplasm]
   Genes: XNR_RS25500 or XNR_RS28700

63. D-glucarate transport via proton symport, reversible
   H+ [extracellular] + D-Glucarate [extracellular] <=> H+ [cytoplasm] + D-Glucarate [cytoplasm]
   Genes: SCO2541

64. D-glucose transport in via proton symport
   D-Glucose [extracellular] + H+ [extracellular] => H+ [cytoplasm] + D-Glucose [cytoplasm]
   Genes: XNR_RS06095 or XNR_RS00675

65. L-glutamine transport via ABC system, EC 3.6.3.21
   ATP [cytoplasm] + L-Glutamine [extracellular] + H2O [cytoplasm] => H+ [cytoplasm] + Phosphate [cytoplasm] + L-Glutamine [cytoplasm] + ADP [cytoplasm]
   Genes: XNR_RS05360 and XNR_RS17050 and XNR_RS20010 and XNR_RS10070 and XNR_RS28810 and XNR_RS12260 and XNR_RS25170 and XNR_RS05730 and XNR_RS26215 and XNR_RS12665 and XNR_RS19240 and XNR_RS28755 and XNR_RS07650 and XNR_RS08395 and XNR_RS08950 and XNR_RS05920 and XNR_RS12035 and XNR_RS25830 and XNR_RS20410 and XNR_RS04845 and XNR_RS06685 and XNR_RS09220 and XNR_RS05840 and XNR_RS09900 and XNR_RS04955 and XNR_RS19965 and XNR_RS08425 and XNR_RS02475 and XNR_RS05645 and XNR_RS08600 and XNR_RS25155 and XNR_RS25165 and XNR_RS07645 and XNR_RS07640

66. L-glutamate transport via ABC system, EC 3.6.3.21
   L-Glutamate [extracellular] + ATP [cytoplasm] + H2O [cytoplasm] => H+ [cytoplasm] + Phosphate [cytoplasm] + ADP [cytoplasm] + L-Glutamate [cytoplasm]
   Genes: XNR_RS05375 and XNR_RS02460 and XNR_RS05370 and XNR_RS02465 and XNR_RS20475 and XNR_RS05365 and XNR_RS02470 and XNR_RS05360 and XNR_RS17050 and XNR_RS10070 and XNR_RS21140 and XNR_RS28810 and XNR_RS12260 and XNR_RS25170 and XNR_RS26215 and XNR_RS19240 and XNR_RS24130 and XNR_RS07650 and XNR_RS03815 and XNR_RS08950 and XNR_RS19685 and XNR_RS05920 and XNR_RS12035 and XNR_RS25830 and XNR_RS20410 and XNR_RS04845 and XNR_RS06685 and XNR_RS09220 and XNR_RS05840 and XNR_RS09900 and XNR_RS04955 and XNR_RS19965 and XNR_RS01840 and XNR_RS02475 and XNR_RS16110 and XNR_RS08600

67. L-glutamate transport via proton symport, reversible
   L-Glutamate [extracellular] + H+ [extracellular] <=> H+ [cytoplasm] + L-Glutamate [cytoplasm]
   Genes: XNR_RS02345 or XNR_RS17705 or XNR_RS06955

68. Glyceraldehyde facilitated diffusion
   D-Glyceraldehyde [extracellular] <=> D-Glyceraldehyde [cytoplasm]
   Genes: SCO1659 or XNR_RS28535

69. Glycine betaine transport via ABC system
   Glycine betaine [extracellular] + H2O [cytoplasm] + ATP [cytoplasm] => H+ [cytoplasm] + Phosphate [cytoplasm] + Glycine betaine [cytoplasm] + ADP [cytoplasm]
   Genes: (XNR_RS08945 and XNR_RS05360 and XNR_RS22595 and XNR_RS17050 and XNR_RS28810 and XNR_RS12260 and XNR_RS26215 and XNR_RS12665 and XNR_RS19240 and XNR_RS07650 and XNR_RS08395 and XNR_RS08950 and XNR_RS01170 and XNR_RS05920 and XNR_RS25830 and XNR_RS04845 and XNR_RS09220 and XNR_RS03540 and XNR_RS05840 and XNR_RS04630 and XNR_RS02475 and XNR_RS16110 and XNR_RS08600 and XNR_RS08955 and XNR_RS08960) or (XNR_RS05360 and XNR_RS17050 and XNR_RS28810 and XNR_RS12260 and XNR_RS25170 and XNR_RS26215 and XNR_RS12665 and XNR_RS19240 and XNR_RS07650 and XNR_RS08395 and XNR_RS08950 and XNR_RS01170 and XNR_RS05920 and XNR_RS25830 and XNR_RS06685 and XNR_RS05840 and XNR_RS11590 and XNR_RS02475 and XNR_RS16110 and XNR_RS08600 and XNR_RS17055 and XNR_RS28795 and XNR_RS17060 and XNR_RS28800 and SCO6065)

70. Glycine betaine transport via proton symport
   Glycine betaine [extracellular] + H+ [extracellular] => H+ [cytoplasm] + Glycine betaine [cytoplasm]
   Genes: XNR_RS08805 or XNR_RS06780 or XNR_RS06445 or XNR_RS00250 or XNR_RS15770 or XNR_RS01055 or XNR_RS08805 or XNR_RS06780 or XNR_RS06445 or XNR_RS00250 or XNR_RS15770 or XNR_RS01055

71. D-glycerate transport via proton symport, reversible
   H+ [extracellular] + (R)-Glycerate [extracellular] <=> H+ [cytoplasm] + (R)-Glycerate [cytoplasm]
   Genes: SCO2541

72. glycolate transport via proton symport (irreversible)
   H+ [extracellular] + Glycolate [extracellular] => H+ [cytoplasm] + Glycolate [cytoplasm]
   Genes: XNR_RS04125 or XNR_RS09495

73. glycolate transport via sodium symport
   Glycolate [extracellular] + Sodium [extracellular] => Glycolate [cytoplasm] + Sodium [cytoplasm]
   Genes: XNR_RS24755 or XNR_RS05135 or XNR_RS28005

74. glycerol transport via channel
   Glycerol [cytoplasm] <=> Glycerol [extracellular]
   Genes: SCO1659 or XNR_RS28535

75. glycine reversible transport via proton symport
   H+ [extracellular] + Glycine [extracellular] <=> Glycine [cytoplasm] + H+ [cytoplasm]
   Genes: XNR_RS21365 or XNR_RS21355 or XNR_RS08865 or XNR_RS21350

76. glycine transport in via sodium symport
   Sodium [extracellular] + Glycine [extracellular] => Glycine [cytoplasm] + Sodium [cytoplasm]
   Genes: XNR_RS01980

77. guanosine transport in via proton symport
   Guanosine [extracellular] + H+ [extracellular] => Guanosine [cytoplasm] + H+ [cytoplasm]

78. Guanine transport via diffusion
   Guanine [extracellular] <=> Guanine [cytoplasm]

79. guanine transport in via proton symport
   H+ [extracellular] + Guanine [extracellular] => H+ [cytoplasm] + Guanine [cytoplasm]
   Genes: XNR_RS04755 or XNR_RS03110 or XNR_RS00510

80. hydrogen peroxide transport via diffusion
   Hydrogen peroxide [extracellular] <=> Hydrogen peroxide [cytoplasm]
   Genes: none (spontaneous)

81. H2O transport via diffusion
   H2O [extracellular] <=> H2O [cytoplasm]
   Genes: none (spontaneous)

82. h2s transport
   Hydrogen sulfide [extracellular] <=> Hydrogen sulfide [cytoplasm]
   Genes: none (spontaneous)

83. L-histidine reversible transport via proton symport
   H+ [extracellular] + L-Histidine [extracellular] <=> L-Histidine [cytoplasm] + H+ [cytoplasm]
   Genes: XNR_RS21365 or XNR_RS21355 or XNR_RS08865 or XNR_RS21350

84. L-homoserineserine efflux via proton symport
   L-Homoserine [cytoplasm] + H+ [extracellular] => L-Homoserine [extracellular] + H+ [cytoplasm]
   Genes: XNR_RS11325

85. L-idonate transport via proton symport, reversible, EC 3.6.3
   L-Idonate [extracellular] + H+ [extracellular] <=> H+ [cytoplasm] + L-Idonate [cytoplasm]
   Genes: XNR_RS25500 or XNR_RS28700

86. L-isoleucine transport via ABC system
   H2O [cytoplasm] + L-Isoleucine [extracellular] + ATP [cytoplasm] => H+ [cytoplasm] + L-Isoleucine [cytoplasm] + Phosphate [cytoplasm] + ADP [cytoplasm]
   Genes: (SCO0706 and SCO0707 and SCO0708 and XNR_RS08335 and XNR_RS29120 and XNR_RS24130 and XNR_RS04785 and XNR_RS19685 and XNR_RS24125 and XNR_RS29115 and XNR_RS24125 and XNR_RS04790) or (XNR_RS24145 and XNR_RS24140 and XNR_RS24135 and XNR_RS05360 and XNR_RS08335 and XNR_RS26215 and XNR_RS24130 and XNR_RS04785 and XNR_RS07650 and XNR_RS03815 and XNR_RS11220 and XNR_RS02475 and XNR_RS24125 and XNR_RS08600 and XNR_RS24130 and XNR_RS29115 and XNR_RS24125 and XNR_RS04790) or (XNR_RS29120 and XNR_RS26215 and XNR_RS24130 and XNR_RS04785 and XNR_RS03815 and XNR_RS02475 and XNR_RS24125 and XNR_RS29115 and XNR_RS24125 and XNR_RS04790 and SCO7183 and SCO7184 and SCO7185)

Subsystem: Transport, Membrane